One subsystem of Achromobacter xylosoxidans GCA_000186185.1 (cristalzucsd/Achromobacter_xylosoxidans), a genome-scale metabolic model of Achromobacter xylosoxidans: 40 reactions and 3 genes.
The model file names no subsystems; reactions are grouped by the subsystem or pathway that their identifiers have in BiGG, VMH, KEGG or MetaCyc, so a group may be only a fragment of its pathway.

reaction | equation | compartment | EC | gene rule | PMID
DsbA protein reoxidation reaction (aerobic) | Periplasmic protein disulfide isomerase I (reduced) [periplasm] + Ubiquinone-8 [cytoplasm] => Ubiquinol-8 [cytoplasm] + Periplasmic protein disulfide isomerase I (oxidized) [periplasm] | several | - | G_EFV86516__46__1 and G_EFV84789__46__1 | -
gg4abut transport via diffusion | Gamma-glutamyl-gamma aminobutyric acid [extracellular] <=> Gamma-glutamyl-gamma aminobutyric acid [periplasm] | several | - | - | -
gg4abut transport via diffusion | Gamma-glutamyl-gamma aminobutyric acid [periplasm] <=> Gamma-glutamyl-gamma aminobutyric acid [cytoplasm] | several | - | - | -
acglu transport via diffusion | N-Acetyl-L-glutamate [extracellular] <=> N-Acetyl-L-glutamate [periplasm] | several | - | - | -
acglu transport via diffusion | N-Acetyl-L-glutamate [periplasm] <=> N-Acetyl-L-glutamate [cytoplasm] | several | - | - | -
Ammonia monooxygenase | 2 H+ [cytoplasm] + Ammonium [periplasm] + Ubiquinol-8 [cytoplasm] + O2 [periplasm] => H2O [periplasm] + 3 H+ [periplasm] + Ubiquinone-8 [cytoplasm] + Hydroxylamine [periplasm] | several | - | G_EFV82251__46__1 | -
Hydroxylamine transport via diffusion | Hydroxylamine [periplasm] => Hydroxylamine [cytoplasm] | several | - | - | -
glu__D transport via diffusion | D-Glutamate [extracellular] <=> D-Glutamate [periplasm] | several | - | - | -
glu__D transport via diffusion | D-Glutamate [periplasm] <=> D-Glutamate [cytoplasm] | several | - | - | -
Hydroxylamine transport via diffusion | Hydroxylamine [extracellular] => Hydroxylamine [periplasm] | several | - | - | -
Dipeptide transport via ABC system gly asp | ATP [cytoplasm] + H2O [cytoplasm] + Gly asp L [extracellular] => H+ [cytoplasm] + ADP [cytoplasm] + Phosphate [cytoplasm] + Gly asp L [periplasm] | several | - | - | -
Dipeptide transport via diffusion | Gly asp L [periplasm] => Gly asp L [cytoplasm] | several | - | - | -
Dipeptide transport via ABC system gly glu | ATP [cytoplasm] + H2O [cytoplasm] + Gly glu L [extracellular] => H+ [cytoplasm] + ADP [cytoplasm] + Phosphate [cytoplasm] + Gly glu L [periplasm] | several | - | - | -
Dipeptide transport via diffusion | Gly glu L [periplasm] => Gly glu L [cytoplasm] | several | - | - | -
Dipeptide transport via ABC system ala gly | ATP [cytoplasm] + H2O [cytoplasm] + L alanylglycine [extracellular] => H+ [cytoplasm] + ADP [cytoplasm] + Phosphate [cytoplasm] + L alanylglycine [periplasm] | several | - | - | -
L_alagly transport via diffusion | L alanylglycine [periplasm] => L alanylglycine [cytoplasm] | several | - | - | -
Dipeptide transport via ABC system gly pro L | ATP [cytoplasm] + H2O [cytoplasm] + Gly pro L [extracellular] => H+ [cytoplasm] + ADP [cytoplasm] + Phosphate [cytoplasm] + Gly pro L [periplasm] | several | - | - | -
gly_pro__L transport via diffusion | Gly pro L [periplasm] => Gly pro L [cytoplasm] | several | - | - | -
Dipeptide transport via ABC system ala asp | ATP [cytoplasm] + H2O [cytoplasm] + Ala L asp L [extracellular] => H+ [cytoplasm] + ADP [cytoplasm] + Phosphate [cytoplasm] + Ala L asp L [periplasm] | several | - | - | -
ala_L_asp__L transport via diffusion | Ala L asp L [periplasm] => Ala L asp L [cytoplasm] | several | - | - | -
Dipeptide transport via ABC system ala gln | ATP [cytoplasm] + H2O [cytoplasm] + Ala Gln [extracellular] => H+ [cytoplasm] + ADP [cytoplasm] + Phosphate [cytoplasm] + Ala Gln [periplasm] | several | - | - | -
ala_L_gln__L transport via diffusion | Ala Gln [periplasm] => Ala Gln [cytoplasm] | several | - | - | -
Dipeptide transport via ABC system ala glu | ATP [cytoplasm] + H2O [cytoplasm] + Ala L glu L [extracellular] => H+ [cytoplasm] + ADP [cytoplasm] + Phosphate [cytoplasm] + Ala L glu L [periplasm] | several | - | - | -
ala_L_glu__L transport via diffusion | Ala L glu L [periplasm] => Ala L glu L [cytoplasm] | several | - | - | -
Dipeptide transport via ABC system ala his | ATP [cytoplasm] + H2O [cytoplasm] + Ala His [extracellular] => H+ [cytoplasm] + ADP [cytoplasm] + Phosphate [cytoplasm] + Ala His [periplasm] | several | - | - | -
ala_L_his__L transport via diffusion | Ala His [periplasm] => Ala His [cytoplasm] | several | - | - | -
Dipeptide transport via ABC system ala leu | ATP [cytoplasm] + H2O [cytoplasm] + Ala Leu [extracellular] => H+ [cytoplasm] + ADP [cytoplasm] + Phosphate [cytoplasm] + Ala Leu [periplasm] | several | - | - | -
ala_L_leu__L transport via diffusion | Ala Leu [periplasm] => Ala Leu [cytoplasm] | several | - | - | -
Dipeptide transport via ABC system ala thr | ATP [cytoplasm] + H2O [cytoplasm] + Ala L Thr L [extracellular] => H+ [cytoplasm] + ADP [cytoplasm] + Phosphate [cytoplasm] + Ala L Thr L [periplasm] | several | - | - | -
ala_L_Thr__L transport via diffusion | Ala L Thr L [periplasm] => Ala L Thr L [cytoplasm] | several | - | - | -
Dipeptide transport via ABC system gly asn | ATP [cytoplasm] + H2O [cytoplasm] + Gly asn L [extracellular] => H+ [cytoplasm] + ADP [cytoplasm] + Phosphate [cytoplasm] + Gly asn L [periplasm] | several | - | - | -
gly_asn__L transport via diffusion | Gly asn L [periplasm] => Gly asn L [cytoplasm] | several | - | - | -
Dipeptide transport via ABC system gly gln | ATP [cytoplasm] + H2O [cytoplasm] + Gly Gln [extracellular] => H+ [cytoplasm] + ADP [cytoplasm] + Phosphate [cytoplasm] + Gly Gln [periplasm] | several | - | - | -
gly_gln__L transport via diffusion | Gly Gln [periplasm] => Gly Gln [cytoplasm] | several | - | - | -
Dipeptide transport via ABC system gly met | ATP [cytoplasm] + H2O [cytoplasm] + Gly Met [extracellular] => H+ [cytoplasm] + ADP [cytoplasm] + Phosphate [cytoplasm] + Gly Met [periplasm] | several | - | - | -
gly_met__L transport via diffusion | Gly Met [periplasm] => Gly Met [cytoplasm] | several | - | - | -
Dipeptide transport via ABC system met ala | ATP [cytoplasm] + H2O [cytoplasm] + Met L ala L [extracellular] => H+ [cytoplasm] + ADP [cytoplasm] + Phosphate [cytoplasm] + Met L ala L [periplasm] | several | - | - | -
met_L_ala__L transport via diffusion | Met L ala L [periplasm] => Met L ala L [cytoplasm] | several | - | - | -
Cytochrome bc1 complex III | 2 H+ [cytoplasm] + Ubiquinol-8 [cytoplasm] + 2 oxidized cytochrome c [periplasm] => 4 H+ [periplasm] + Ubiquinone-8 [cytoplasm] + 2 reduced cytochrome c [periplasm] | several | - | - | -
Cytochrome c oxidase terminal oxidase | 4 H+ [cytoplasm] + 0.5 O2 [cytoplasm] + 2 reduced cytochrome c [periplasm] => 2 H+ [periplasm] + H2O [cytoplasm] + 2 oxidized cytochrome c [periplasm] | several | - | - | -

Genes: G_EFV86516__46__1, G_EFV84789__46__1, G_EFV82251__46__1

Subsystem: Transport